Cardiolipin Biosynthesis CL(i-14:0/a-13:0/i-21:0/a-15:0) (SMP0061103, PW062054)

Organism: Homo sapiens
Category: Disease

Reactions
1. NADH + Dihydroxyacetone phosphate + Hydrogen Ion => NAD + Glycerol 3-phosphate; enzyme: Glycerol-3-phosphate dehydrogenase [NAD(+)], cytoplasmic (GPD1)
2. Isotetradecanoyl-CoA + Glycerol 3-phosphate => Coenzyme A + LPA(i-14:0/0:0); enzyme: Glycerol-3-phosphate acyltransferase 1, mitochondrial (GPAM)
3. LPA(i-14:0/0:0) + Anteisotridecanoyl-CoA => Coenzyme A + PA(i-14:0/a-13:0); enzyme: 1-acyl-sn-glycerol-3-phosphate acyltransferase epsilon (AGPAT5)
4. Cytidine triphosphate + PA(i-14:0/a-13:0) => CDP-DG(i-14:0/a-13:0) + Pyrophosphate; enzyme: Phosphatidate cytidylyltransferase 2 (CDS2); EC 2.7.7.41
5. CDP-DG(i-14:0/a-13:0) + Glycerol 3-phosphate => Cytidine monophosphate + PGP(i-14:0/a-13:0); enzyme: CDP-diacylglycerol--glycerol-3-phosphate 3-phosphatidyltransferase, mitochondrial (PGS1); EC 2.7.8.5
6. Water + PGP(i-14:0/a-13:0) => PG(i-14:0/a-13:0) + Phosphate; enzyme: Phosphatidylglycerophosphatase and protein-tyrosine phosphatase 1 (PTPMT1)
7. PG(i-14:0/a-13:0) + CDP-DG(i-21:0/a-15:0) => Cytidine monophosphate + CL(i-14:0/a-13:0/i-21:0/a-15:0); enzyme: Cardiolipin synthase (CRLS1)

Linked pathways
Glycolysis via Dihydroxyacetone phosphate

Proteins
Phosphatidate cytidylyltransferase 2 (CDS2, O95674); Cardiolipin synthase (CRLS1, Q9UJA2); CDP-diacylglycerol--glycerol-3-phosphate 3-phosphatidyltransferase, mitochondrial (PGS1, Q32NB8); Glycerol-3-phosphate acyltransferase 1, mitochondrial (GPAM, Q9HCL2); Glycerol-3-phosphate dehydrogenase [NAD(+)], cytoplasmic (GPD1, P21695); Phosphatidylglycerophosphatase and protein-tyrosine phosphatase 1 (PTPMT1, Q8WUK0); 1-acyl-sn-glycerol-3-phosphate acyltransferase epsilon (AGPAT5, Q9NUQ2)

Metabolites
Anteisotridecanoyl-CoA; CDP-DG(i-14:0/a-13:0); CDP-DG(i-21:0/a-15:0); CL(i-14:0/a-13:0/i-21:0/a-15:0); Coenzyme A; Cytidine monophosphate; Cytidine triphosphate; Dihydroxyacetone phosphate; Glycerol 3-phosphate; Hydrogen Ion; Isotetradecanoyl-CoA; LPA(i-14:0/0:0); NAD; NADH; PA(i-14:0/a-13:0); PG(i-14:0/a-13:0); PGP(i-14:0/a-13:0); Phosphate; Pyrophosphate; Water

Description
Cardiolipin (CL) is an important component of the inner mitochondrial membrane where it constitutes about 20% of the total lipid composition. It is essential for the optimal function of numerous enzymes that are involved in mitochondrial energy metabolism. (Wikipedia) Cardiolipin biosynthesis occurs mainly in the mitochondria, but there also exists an alternative synthesis route for CDP-diacylglycerol that takes place in the endoplasmic reticulum. This second route may supplement this pathway. All membrane-localized enzymes are coloured dark green in the image. First, dihydroxyacetone phosphate (or glycerone phosphate) from glycolysis is used by the cytosolic enzyme glycerol-3-phosphate dehydrogenase [NAD(+)] to synthesize sn-glycerol 3-phosphate. Second, the mitochondrial outer membrane enzyme glycerol-3-phosphate acyltransferase esterifies an acyl-group to the sn-1 position of sn-glycerol 3-phosphate to form 1-acyl-sn-glycerol 3-phosphate (lysophosphatidic acid or LPA). Third, the enzyme 1-acyl-sn-glycerol-3-phosphate acyltransferase converts LPA into phosphatidic acid (PA or 1,2-diacyl-sn-glycerol 3-phosphate) by esterifying an acyl-group to the sn-2 position of the glycerol backbone. PA is then transferred to the inner mitochondrial membrane to continue cardiolipin synthesis. Fourth, magnesium-dependent phosphatidate cytidylyltransferase catalyzes the conversion of PA into CDP-diacylglycerol. Fifth, CDP-diacylglycerol--glycerol-3-phosphate 3-phosphatidyltransferase synthesizes phosphatidylglycerophosphate (PGP). Sixth, phosphatidylglycerophosphatase and protein-tyrosine phosphatase dephosphorylates PGP to form phosphatidylglycerol (PG). Last, cardiolipin synthase catalyzes the synthesis of cardiolipin by transferring a phosphatidyl group from a second CDP-diacylglycerol to PG. It requires a divalent metal cation cofactor. Newly synthesized cardiolipins undergo remodeling, a process carried out by the enzyme tafazzin. A mutated tafazzin gene disrupts this post-synthetic remodeling and causes Barth syndrome (BTHS), an X-linked human disease (PMID: 16973164). BTHS patients seem to lack acyl specificity and consequently, many potential cardiolipin species can exist (PMID: 16226238).

References
PMID 16678169, PMID 21173190, PMID 22409430, PMID 18238778, PMID 16460752, PMID 24549054, PMID 7772607, PMID 14702039, PMID 17974005